Cardiolipin Biosynthesis CL(18:4(6Z,9Z,12Z,15Z)/18:0/18:0/22:6(4Z,7Z,10Z,13Z,16Z,19Z)) (SMP0660074)

Organism: Rattus norvegicus
Category: Metabolite Pathway / Metabolic
Propagated by homology from S

Summary
Cardiolipin (CL) is an important component of the inner mitochondrial membrane where it constitutes about 20% of the total lipid composition. It is essential for the optimal function of numerous enzymes that are involved in mitochondrial energy metabolism (Wikipedia). Cardiolipin biosynthesis occurs mainly in the mitochondria, but there also exists an alternative synthesis route for CDP-diacylglycerol that takes place in the endoplasmic reticulum. This second route may supplement this pathway. All membrane-localized enzymes are coloured dark green in the image. First, dihydroxyacetone phosphate (or glycerone phosphate) from glycolysis is used by the cytosolic enzyme glycerol-3-phosphate dehydrogenase [NAD(+)] to synthesize sn-glycerol 3-phosphate. Second, the mitochondrial outer membrane enzyme glycerol-3-phosphate acyltransferase esterifies an acyl-group to the sn-1 position of sn-glycerol 3-phosphate to form 1-acyl-sn-glycerol 3-phosphate (lysophosphatidic acid or LPA). Third, the enzyme 1-acyl-sn-glycerol-3-phosphate acyltransferase converts LPA into phosphatidic acid (PA or 1,2-diacyl-sn-glycerol 3-phosphate) by esterifying an acyl-group to the sn-2 position of the glycerol backbone. PA is then transferred to the inner mitochondrial membrane to continue cardiolipin synthesis. Fourth, magnesium-dependent phosphatidate cytidylyltransferase catalyzes the conversion of PA into CDP-diacylglycerol. Fifth, CDP-diacylglycerol--glycerol-3-phosphate 3-phosphatidyltransferase synthesizes phosphatidylglycerophosphate (PGP). Sixth, phosphatidylglycerophosphatase and protein-tyrosine phosphatase dephosphorylates PGP to form phosphatidylglycerol (PG). Last, cardiolipin synthase catalyzes the synthesis of cardiolipin by transferring a phosphatidyl group from a second CDP-diacylglycerol to PG. It requires a divalent metal cation cofactor.

References
PMID 15057822, PMID 22673903, PMID 15489334, PMID 15632090